Cholesterol metabolism in Corynebacterium striatum ATCC 6940
Subsystem of AGORA 1.03 Corynebacterium striatum ATCC 6940, a genome-scale metabolic model of Corynebacterium striatum ATCC 6940. It holds 3 reactions and 2 genes.

reaction | equation | compartment | EC | gene rule | PMID
Dimethylallyltranstransferase | Dimethylallyl diphosphate + Isopentenyl diphosphate → Geranyl diphosphate + Diphosphate | cytosol | 2.5.1.1 | g.1991.peg.1811 and g.1991.peg.1811 and unknown gene and g.1991.peg.1811 | -
Geranyltranstransferase | Geranyl diphosphate + Isopentenyl diphosphate → Farnesyl diphosphate + Diphosphate | cytosol | 2.5.1.10 | (unknown gene and g.1991.peg.1811 and g.1991.peg.1811 and g.1991.peg.1811) or g.1991.peg.1811 | -
Farnesyltranstransferase | Farnesyl diphosphate + Isopentenyl diphosphate → 2-trans,6-trans,10-trans-geranylgeranyl diphosphate(3-) + Diphosphate | cytosol | 2.5.1.29 | g.1991.peg.1811 or g.1991.peg.632 | -

Genes: g.1991.peg.1811, g.1991.peg.632